Nucleotide salvage pathway in Bacteroides ovatus 3 8 47FAA
Subsystem of AGORA2 Bacteroides ovatus 3 8 47FAA, a genome-scale metabolic model of Bacteroides ovatus 3 8 47FAA, version 2.01. It holds 4 reactions and 5 genes.

1. Adenine Phosphoribosyltransferase, EC 2.4.2.7, 2.4.2.8
   Adenine + 5-Phospho-alpha-D-ribose 1-diphosphate => AMP + Diphosphate  (cytosol)
   Genes: HMPREF1017_RS21830 or WP_032851886.1

2. Guanine Phosphoribosyltransferase, EC 2.4.2.22, 2.4.2.7, 2.4.2.8
   Guanine + 5-Phospho-alpha-D-ribose 1-diphosphate => GMP + Diphosphate  (cytosol)
   Genes: HMPREF1017_RS12970

3. Hypoxanthine Phosphoribosyltransferase (Hypoxanthine), EC 2.4.2.8
   Hypoxanthine + 5-Phospho-alpha-D-ribose 1-diphosphate => IMP + Diphosphate  (cytosol)
   Genes: HMPREF1017_RS12970

4. uracil phosphoribosyltransferase, EC 2.4.2.9
   5-Phospho-alpha-D-ribose 1-diphosphate + uracil => Diphosphate + UMP  (cytosol)
   Genes: unknown gene and (WP_004302394.1 or HMPREF1017_RS24250)